KBase model GCF_000525655.1: Glycine, serine and threonine metabolism
Organism: Corynebacterium falsenii DSM 44353
21 reactions and 22 genes.
The model file names no subsystems; reactions are grouped by the subsystem or pathway that their identifiers have in BiGG, VMH, KEGG or MetaCyc, so a group may be only a fragment of its pathway.

1. ATP:L-aspartate 4-phosphotransferase, EC 2.7.2.4
   ATP + L-Aspartate ⇌ ADP + 4-Phospho-L-aspartate  (cytosol)
   Genes: BI88_RS10935

2. L-Aspartate-4-semialdehyde:NADP+ oxidoreductase (phosphorylating), EC 1.2.1.11
   NADPH + H+ + 4-Phospho-L-aspartate → NADP + Phosphate + L-Aspartate4-semialdehyde  (cytosol)
   Genes: BI88_RS10930

3. L-Homoserine:NAD+ oxidoreductase, EC 1.1.1.3
   NAD + L-Homoserine ⇌ NADH + H+ + L-Aspartate4-semialdehyde  (cytosol)
   Genes: BI88_RS07295

4. L-Homoserine:NADP+ oxidoreductase, EC 1.1.1.3
   NADP + L-Homoserine ⇌ NADPH + H+ + L-Aspartate4-semialdehyde  (cytosol)
   Genes: BI88_RS07295

5. glycine:oxygen oxidoreductase (deaminating), EC 1.4.3.19, 1.4.3.2, 1.4.3.3
   H2O + O2 + Glycine → NH3 + H2O2 + Glyoxalate  (cytosol)
   Genes: BI88_RS04770

6. ATP:L-homoserine O-phosphotransferase, EC 2.7.1.39
   ATP + L-Homoserine ⇌ ADP + H+ + O-Phospho-L-homoserine  (cytosol)
   Genes: BI88_RS07285

7. O-phospho-L-homoserine phosphate-lyase (adding water;L-threonine-forming), EC 4.2.3.1, 4.2.99.2
   H2O + O-Phospho-L-homoserine → Phosphate + L-Threonine  (cytosol)
   Genes: BI88_RS07290

8. L-threonine ammonia-lyase (2-oxobutanoate-forming), EC 4.3.1.19
   L-Threonine → NH3 + 2-Oxobutyrate  (cytosol)
   Genes: BI88_RS07015

9. O-phospho-L-serine phosphohydrolase, EC 3.1.3.3
   H2O + phosphoserine → Phosphate + L-Serine  (cytosol)
   Genes: BI88_RS02855 and BI88_RS10800

10. L-serine ammonia-lyase, EC 4.2.1.13, 4.3.1.17, 4.3.1.19
   L-Serine → NH3 + Pyruvate  (cytosol)
   Genes: BI88_RS08275

11. 5,10-Methylenetetrahydrofolate:glycine hydroxymethyltransferase, EC 2.1.2.1
   H2O + Glycine + 5-10-Methylenetetrahydrofolate ⇌ L-Serine + Tetrahydrofolate  (cytosol)
   Genes: BI88_RS07970

12. L-serine hydro-lyase [adding 1-C-(indol-3-yl)glycerol 3-phosphate; L-tryptophan and glyceraldehyde-3-phosphate-forming], EC 4.2.1.20
   L-Serine + Indoleglycerol phosphate → H2O + L-Tryptophan + Glyceraldehyde3-phosphate  (cytosol)
   Genes: BI88_RS04545 and BI88_RS04540

13. S-aminomethyldihydrolipoylprotein:(6S)-tetrahydrofolate aminomethyltransferase (ammonia-forming), EC 2.1.2.10
   Tetrahydrofolate + S-Aminomethyldihydrolipoylprotein → NH3 + 5-10-Methylenetetrahydrofolate + Dihydrolipolprotein  (cytosol)
   Genes: BI88_RS01205 and BI88_RS01225

14. dihydrolipoylprotein:NAD+ oxidoreductase, EC 1.8.1.4
   NAD + Dihydrolipolprotein ⇌ NADH + H+ + Lipoylprotein  (cytosol)
   Genes: BI88_RS10635 or (BI88_RS01225 and BI88_RS01200) or BI88_RS01225

15. glycine:lipoylprotein oxidoreductase (decarboxylating and acceptor-aminomethylating), EC 1.4.4.2
   Glycine + H+ + Lipoylprotein → CO2 + S-Aminomethyldihydrolipoylprotein  (cytosol)
   Genes: BI88_RS01200

16. 3-Phospho-D-glycerate:NAD+ 2-oxidoreductase, EC 1.1.1.95
   NAD + 3-Phosphoglycerate ⇌ NADH + H+ + 3-Phosphonooxypyruvate  (cytosol)
   Genes: BI88_RS06860

17. 3-Phosphoserine:2-oxoglutarate aminotransferase, EC 2.6.1.52
   2-Oxoglutarate + phosphoserine ⇌ L-Glutamate + 3-Phosphonooxypyruvate  (cytosol)
   Genes: BI88_RS02510

18. L-cystathionine cysteine-lyase (deaminating; 2-oxobutanoate-forming), EC 4.4.1.1
   H2O + Cystathionine → NH3 + L-Cysteine + 2-Oxobutyrate  (cytosol)
   Genes: BI88_RS00355

19. choline dehydrogenase, EC 1.1.1.1
   NAD + Choline ⇌ NADH + H+ + Betaine aldehyde  (cytosol)
   Genes: BI88_RS06450

20. p-cumic alcohol:NAD+ oxidoreductase, EC 1.2.1.8
   H2O + NAD + Betaine aldehyde → NADH + 2 H+ + BET  (cytosol)
   Genes: BI88_RS06440

21. p-Cumic alcohol:NADP+ oxidoreductase, EC 1.2.1.8
   H2O + NADP + Betaine aldehyde → NADPH + 2 H+ + BET  (cytosol)
   Genes: BI88_RS06440